Biosynthesis of cofactors - Shigella sp. PIB (part 2 of 2)
KEGG pathway shig01240
Organism: Shigella sp. PIB (Prokaryotes > Bacteria > Enterobacteria > Shigella)
Genes are placed on KEGG's reference pathway by orthology. The organism may not use every step.
Only part of this genome's gene assignments is listed here.

## Pyridoxal phosphate biosynthesis, erythrose-4P => pyridoxal-P (module M00124, complete in this genome)
(7) Pyridoxine phosphate => Pyridoxal phosphate. Pyridoxine phosphate + Oxygen <=> Hydrogen peroxide + Pyridoxal phosphate (R00278, EC 1.4.3.5). Catalysed by pyridoxamine 5'-phosphate oxidase: pdxH (LXH19_10785).

## De novo pyrimidine biosynthesis, glutamine (+ PRPP) => UMP (module M00051, complete in this genome)
(1) L-Glutamine => Carbamoyl phosphate. 2 ATP + L-Glutamine + HCO3- + H2O <=> 2 ADP + Orthophosphate + L-Glutamate + Carbamoyl phosphate (R00575, EC 6.3.5.5). Catalysed by carbamoyl-phosphate synthase large subunit: carB (LXH19_18630); carbamoyl-phosphate synthase small subunit: carA (LXH19_18635).
(2) Carbamoyl phosphate => N-Carbamoyl-L-aspartate. Carbamoyl phosphate + L-Aspartate <=> Orthophosphate + N-Carbamoyl-L-aspartate (R01397, EC 2.1.3.2). Catalysed by aspartate carbamoyltransferase catalytic subunit: pyrB (LXH19_19535); aspartate carbamoyltransferase regulatory subunit: pyrI (LXH19_19540).
(3) N-Carbamoyl-L-aspartate => (S)-Dihydroorotate. (S)-Dihydroorotate + H2O <=> N-Carbamoyl-L-aspartate (R01993, EC 3.5.2.3). Catalysed by dihydroorotase: pyrC (LXH19_13375).
(4) (S)-Dihydroorotate => Orotate. (S)-Dihydroorotate + Quinone <=> Orotate + Hydroquinone (R01868, EC 1.3.5.2). Catalysed by dihydroorotate dehydrogenase: pyrD (LXH19_13885).
(5) Orotate + 5-Phospho-alpha-D-ribose 1-diphosphate => Orotidine 5'-phosphate. Orotidine 5'-phosphate + Diphosphate <=> Orotate + 5-Phospho-alpha-D-ribose 1-diphosphate (R01870, EC 2.4.2.10). Catalysed by orotate phosphoribosyltransferase: pyrE (LXH19_00380).
(6) Orotidine 5'-phosphate => UMP. Orotidine 5'-phosphate <=> UMP + CO2 (R00965, EC 4.1.1.23). Catalysed by orotidine-5'-phosphate decarboxylase: pyrF (LXH19_12290).

## Pyrimidine ribonucleotide biosynthesis, UMP => UDP/UTP,CDP/CTP (module M00052, complete in this genome)
(1) UMP <=> UDP. ATP + UMP <=> ADP + UDP (R00158, EC 2.7.4.22). Catalysed by uridylate kinase: pyrH (LXH19_17920).
(2) UDP <=> UTP. ATP + UDP <=> ADP + UTP (R00156, EC 2.7.4.6). Catalysed by nucleoside-diphosphate kinase: ndk (LXH19_06225).
(3) UTP => CTP. ATP + UTP + Ammonia <=> ADP + Orthophosphate + CTP (R00571, EC 6.3.4.2). Catalysed by CTP synthase: pyrG (LXH19_05025). Alternatively: ATP + UTP + L-Glutamine + H2O <=> ADP + Orthophosphate + CTP + L-Glutamate (R00573, EC 6.3.4.2). Catalysed by CTP synthase: pyrG.
(4) CTP <=> CDP. ATP + CDP <=> ADP + CTP (R00570, EC 2.7.4.6). Catalysed by nucleoside-diphosphate kinase: ndk.

## NAD biosynthesis, aspartate => quinolinate => NAD (module M00115, complete in this genome)
(1) L-Aspartate => Iminoaspartate. L-Aspartate + Oxygen <=> Iminoaspartate + Hydrogen peroxide (R00481, EC 1.4.3.16). Catalysed by L-aspartate oxidase: nadB (LXH19_05930).
(2) Iminoaspartate => Quinolinate. Quinolinate + 2 H2O + Orthophosphate <=> Iminoaspartate + Glycerone phosphate (R04292, EC 2.5.1.72). Catalysed by quinolinate synthase: nadA (LXH19_15140).
(3) Quinolinate => Nicotinate D-ribonucleotide. Nicotinate D-ribonucleotide + Diphosphate + CO2 <=> Quinolinate + 5-Phospho-alpha-D-ribose 1-diphosphate (R03348, EC 2.4.2.19). Catalysed by nicotinate-nucleotide pyrophosphorylase (carboxylating): nadC (LXH19_18235).
(4) Nicotinate D-ribonucleotide => Deamino-NAD+. ATP + Nicotinate D-ribonucleotide <=> Diphosphate + Deamino-NAD+ (R03005, EC 2.7.7.18). Catalysed by nicotinate-nucleotide adenylyltransferase: nadD (LXH19_15660).
(5) Deamino-NAD+ => NAD+. ATP + Deamino-NAD+ + Ammonia <=> AMP + Diphosphate + NAD+ (R00189, EC 6.3.1.5). Catalysed by NAD+ synthase: nadE (LXH19_10265).

## Pantothenate biosynthesis, valine/L-aspartate => pantothenate (module M00119, complete in this genome)
(1) L-Valine <=> 3-Methyl-2-oxobutanoic acid. L-Valine + 2-Oxoglutarate <=> 3-Methyl-2-oxobutanoic acid + L-Glutamate (R01214, EC 2.6.1.42). Catalysed by branched-chain amino acid aminotransferase: ilvE (LXH19_22030).
(2) 3-Methyl-2-oxobutanoic acid => 2-Dehydropantoate. 5,10-Methylenetetrahydrofolate + 3-Methyl-2-oxobutanoic acid + H2O <=> Tetrahydrofolate + 2-Dehydropantoate (R01226, EC 2.1.2.11). Catalysed by 3-methyl-2-oxobutanoate hydroxymethyltransferase: panB (LXH19_18105).
(3) 2-Dehydropantoate => (R)-Pantoate. (R)-Pantoate + NADP+ <=> 2-Dehydropantoate + NADPH + H+ (R02472, EC 1.1.1.169). Catalysed by 2-dehydropantoate 2-reductase: panE (LXH19_16600).
(4) New starting compound: L-Aspartate => beta-Alanine. L-Aspartate <=> beta-Alanine + CO2 (R00489, EC 4.1.1.11). Catalysed by aspartate 1-decarboxylase: panD (LXH19_18125).
(5) (R)-Pantoate + beta-Alanine => Pantothenate. ATP + (R)-Pantoate + beta-Alanine <=> AMP + Diphosphate + Pantothenate (R02473, EC 6.3.2.1). Catalysed by pantoate--beta-alanine ligase: panC (LXH19_18110).

## Biotin biosynthesis, pimeloyl-ACP/CoA => biotin (module M00123, complete in this genome)
(1) Pimeloyl-[acyl-carrier protein] => 8-Amino-7-oxononanoate. Pimeloyl-[acyl-carrier protein] + L-Alanine <=> 8-Amino-7-oxononanoate + Acyl-carrier protein + CO2 (R10124, EC 2.3.1.47). Catalysed by 8-amino-7-oxononanoate synthase: bioF (LXH19_15010).
(2) New starting compound: Pimeloyl-CoA => 8-Amino-7-oxononanoate. Pimeloyl-CoA + L-Alanine <=> 8-Amino-7-oxononanoate + CoA + CO2 (R03210, EC 2.3.1.47). Catalysed by 8-amino-7-oxononanoate synthase: bioF.
(3) 8-Amino-7-oxononanoate => 7,8-Diaminononanoate. S-Adenosyl-L-methionine + 8-Amino-7-oxononanoate <=> S-Adenosyl-4-methylthio-2-oxobutanoate + 7,8-Diaminononanoate (R03231, EC 2.6.1.62). Catalysed by adenosylmethionine---8-amino-7-oxononanoate aminotransferase: bioA (LXH19_15020).
(4) 7,8-Diaminononanoate => Dethiobiotin. ATP + 7,8-Diaminononanoate + CO2 <=> ADP + Orthophosphate + Dethiobiotin (R03182, EC 6.3.3.3). Catalysed by dethiobiotin synthetase: bioD (LXH19_11025), bioD (LXH19_15000).
(5) Dethiobiotin => Biotin. Dethiobiotin + Sulfur donor + 2 S-Adenosyl-L-methionine + 2 e- + 2 H+ <=> Biotin + 2 L-Methionine + 2 5'-Deoxyadenosine (R01078, EC 2.8.1.6). Catalysed by biotin synthase: bioB (LXH19_15015).

## Adenine ribonucleotide biosynthesis, IMP => ADP,ATP (module M00049, complete in this genome)
(1) IMP => N6-(1,2-Dicarboxyethyl)-AMP. GTP + IMP + L-Aspartate <=> GDP + Orthophosphate + N6-(1,2-Dicarboxyethyl)-AMP (R01135, EC 6.3.4.4). Catalysed by adenylosuccinate synthase: purA (LXH19_19915).
(2) N6-(1,2-Dicarboxyethyl)-AMP => AMP. N6-(1,2-Dicarboxyethyl)-AMP <=> Fumarate + AMP (R01083, EC 4.3.2.2). Catalysed by adenylosuccinate lyase: purB (LXH19_13035).
(3) AMP => ADP. ATP + AMP <=> 2 ADP (R00127, EC 2.7.4.3). Catalysed by adenylate kinase: adk (LXH19_16355).
(4) ADP => ATP. ATP + NDP <=> ADP + Nucleoside triphosphate (R00331, EC 2.7.4.6). Catalysed by nucleoside-diphosphate kinase: ndk.

## Lipoic acid biosynthesis, plants and bacteria, octanoyl-ACP => dihydrolipoyl-E2/H (module M00881, complete in this genome)
(1) Octanoyl-[acp] => [Lipoyl-carrier protein E2]-N6-octanoyl-L-lysine. Octanoyl-[acp] + Lipoyl-carrier protein E2 <=> [Lipoyl-carrier protein E2]-N6-octanoyl-L-lysine + Acyl-carrier protein (R12427, EC 2.3.1.181). Catalysed by lipoyl(octanoyl) transferase: lipB (LXH19_15705).
(2) [Lipoyl-carrier protein E2]-N6-octanoyl-L-lysine => Enzyme N6-(dihydrolipoyl)lysine. [Lipoyl-carrier protein E2]-N6-octanoyl-L-lysine + [Fe-S] cluster scaffold protein carrying a [4Fe-4S]2+ cluster + 2 S-Adenosyl-L-methionine + 2 Reduced [2Fe-2S] ferredoxin + 8 H+ <=> Enzyme N6-(dihydrolipoyl)lysine + [Fe-S] cluster scaffold protein + 2 Hydrogen sulfide + 4 Fe2+ + 2 L-Methionine + 2 5'-Deoxyadenosine + 2 Oxidized [2Fe-2S] ferredoxin (R12423, EC 2.8.1.8). Catalysed by lipoyl synthase: lipA (LXH19_15715).
(3) From the substrate of step 1: Octanoyl-[acp] => [Glycine cleavage system H]-N6-octanoyl-L-lysine. Octanoyl-[acp] + Glycine cleavage system H <=> [Glycine cleavage system H]-N6-octanoyl-L-lysine + Acyl-carrier protein (R12428, EC 2.3.1.181). Catalysed by lipoyl(octanoyl) transferase: lipB.
(4) [Glycine cleavage system H]-N6-octanoyl-L-lysine => Dihydrolipoylprotein. [Glycine cleavage system H]-N6-octanoyl-L-lysine + [Fe-S] cluster scaffold protein carrying a [4Fe-4S]2+ cluster + 2 S-Adenosyl-L-methionine + 2 Reduced [2Fe-2S] ferredoxin + 8 H+ <=> Dihydrolipoylprotein + [Fe-S] cluster scaffold protein + 2 Hydrogen sulfide + 4 Fe2+ + 2 L-Methionine + 2 5'-Deoxyadenosine + 2 Oxidized [2Fe-2S] ferredoxin (R12424, EC 2.8.1.8). Catalysed by lipoyl synthase: lipA.

## Coenzyme A biosynthesis, pantothenate => CoA (module M00120, complete in this genome)
(1) Pantothenate => D-4'-Phosphopantothenate. ATP + Pantothenate <=> ADP + D-4'-Phosphopantothenate (R03018, EC 2.7.1.33). Catalysed by type I pantothenate kinase: coaA (LXH19_20975).
(2) D-4'-Phosphopantothenate => (R)-4'-Phosphopantothenoyl-L-cysteine. Reaction R04230 or R04231.
(3) (R)-4'-Phosphopantothenoyl-L-cysteine => Pantetheine 4'-phosphate. Reaction R03269.
(4) Pantetheine 4'-phosphate => Dephospho-CoA. ATP + Pantetheine 4'-phosphate <=> Diphosphate + Dephospho-CoA (R03035, EC 2.7.7.3). Catalysed by pantetheine-phosphate adenylyltransferase: coaD (LXH19_00420).
(5) Dephospho-CoA => CoA. ATP + Dephospho-CoA <=> ADP + CoA (R00130, EC 2.7.1.24). Catalysed by dephospho-CoA kinase: coaE (LXH19_18265).

## Glutathione biosynthesis, glutamate => glutathione (module M00118, complete in this genome)
(1) L-Glutamate => gamma-L-Glutamyl-L-cysteine. ATP + L-Glutamate + L-Cysteine <=> ADP + Orthophosphate + gamma-L-Glutamyl-L-cysteine (R00894, EC 6.3.2.2). Catalysed by glutamate---cysteine ligase: gshA (LXH19_05480).
(2) gamma-L-Glutamyl-L-cysteine => Glutathione. ATP + gamma-L-Glutamyl-L-cysteine + Glycine <=> ADP + Orthophosphate + Glutathione (R00497, EC 6.3.2.3). Catalysed by glutathione synthase: gshB (LXH19_04105).

## Cobalamin biosynthesis, cobyrinate a,c-diamide => cobalamin (module M00122, partly present)
(1) Cob(II)yrinate a,c diamide => Adenosyl cobyrinate a,c diamide. 2 ATP + 2 Cob(II)yrinate a,c diamide + [Reduced NADPH---hemoprotein reductase] <=> 2 Triphosphate + 2 Adenosyl cobyrinate a,c diamide + [Oxidized NADPH---hemoprotein reductase] (R12184, EC 2.5.1.17). Catalysed by cob(I)alamin adenosyltransferase: cobO (LXH19_12360), cobO (LXH19_15290).
(2) Adenosyl cobyrinate a,c diamide => Adenosyl cobyrinate hexaamide. Reaction R05225.
(3) Adenosyl cobyrinate hexaamide => Adenosyl cobinamide. Reaction R07302.
(4) Adenosyl cobinamide => Adenosyl cobinamide phosphate. Adenosyl cobinamide + ATP <=> Adenosyl cobinamide phosphate + ADP (R05221, EC 2.7.1.156). Catalysed by adenosylcobinamide kinase / adenosylcobinamide-phosphate guanylyltransferase: cobU (LXH19_09015). Alternatively: Adenosyl cobinamide + GTP <=> Adenosyl cobinamide phosphate + GDP (R06558, EC 2.7.1.156). Catalysed by adenosylcobinamide kinase / adenosylcobinamide-phosphate guanylyltransferase: cobU.
(5) Adenosyl cobinamide phosphate => Adenosine-GDP-cobinamide. Adenosyl cobinamide phosphate + GTP <=> Adenosine-GDP-cobinamide + Diphosphate (R05222, EC 2.7.7.62). Catalysed by adenosylcobinamide kinase / adenosylcobinamide-phosphate guanylyltransferase: cobU.
(6) New starting compound: Dimethylbenzimidazole => N1-(5-Phospho-alpha-D-ribosyl)-5,6-dimethylbenzimidazole. Nicotinate D-ribonucleotide + Dimethylbenzimidazole <=> Nicotinate + N1-(5-Phospho-alpha-D-ribosyl)-5,6-dimethylbenzimidazole + H+ (R04148, EC 2.4.2.21). Catalysed by nicotinate-nucleotide--dimethylbenzimidazole phosphoribosyltransferase: cobT (LXH19_09025).
(7) N1-(5-Phospho-alpha-D-ribosyl)-5,6-dimethylbenzimidazole => alpha-Ribazole. Reaction R04594.
(8) Adenosine-GDP-cobinamide + alpha-Ribazole => Cobamide coenzyme. Cobamide coenzyme + GMP <=> Adenosine-GDP-cobinamide + alpha-Ribazole (R05223, EC 2.7.8.26). Catalysed by adenosylcobinamide-GDP ribazoletransferase: cobS (LXH19_09020).

## Molybdenum cofactor biosynthesis, GTP => molybdenum cofactor (module M00880, partly present)
(1) GTP => (8S)-3',8-Cyclo-7,8-dihydroguanosine 5'-triphosphate. GTP + S-Adenosyl-L-methionine + Reduced acceptor <=> (8S)-3',8-Cyclo-7,8-dihydroguanosine 5'-triphosphate + 5'-Deoxyadenosine + L-Methionine + Acceptor (R09394, EC 4.1.99.22). Catalysed by GTP 3',8-cyclase: moaA (LXH19_14970).
(2) (8S)-3',8-Cyclo-7,8-dihydroguanosine 5'-triphosphate => Precursor Z. (8S)-3',8-Cyclo-7,8-dihydroguanosine 5'-triphosphate + H2O <=> Precursor Z + Diphosphate (R11372, EC 4.6.1.17). Catalysed by cyclic pyranopterin monophosphate synthase: moaC (LXH19_14960).
(3) Precursor Z => Molybdopterin. Precursor Z + 2 Thiocarboxy-[sulfur-carrier protein] <=> Molybdopterin + 2 Sulfur-carrier protein (R09395, EC 2.8.1.12). Catalysed by molybdopterin synthase catalytic subunit: moaE (LXH19_14950).
(4) Molybdopterin => Adenylated molybdopterin. ATP + Molybdopterin <=> Diphosphate + Adenylated molybdopterin (R09726, EC 2.7.7.75). Catalysed by molybdopterin adenylyltransferase: moaB (LXH19_14965); molybdopterin adenylyltransferase: mog (LXH19_18750).
(5) Adenylated molybdopterin => Molybdoenzyme molybdenum cofactor. Reaction R09735.

## C1-unit interconversion, prokaryotes (module M00140, partly present)
(1) Tetrahydrofolate => 5,10-Methylenetetrahydrofolate. 5,10-Methylenetetrahydrofolate + Glycine + H2O <=> Tetrahydrofolate + L-Serine (R00945, EC 2.1.2.1). Catalysed by glycine hydroxymethyltransferase: glyA (LXH19_06055).
(2) 5,10-Methylenetetrahydrofolate <=> 5,10-Methenyltetrahydrofolate. 5,10-Methylenetetrahydrofolate + NADP+ <=> 5,10-Methenyltetrahydrofolate + NADPH (R01220, EC 1.5.1.5). Catalysed by methylenetetrahydrofolate dehydrogenase (NADP+) / methenyltetrahydrofolate cyclohydrolase: folD (LXH19_16065).
(3) 5,10-Methenyltetrahydrofolate <=> 10-Formyltetrahydrofolate. 5,10-Methenyltetrahydrofolate + H2O <=> 10-Formyltetrahydrofolate + H+ (R01655, EC 3.5.4.9). Catalysed by methylenetetrahydrofolate dehydrogenase (NADP+) / methenyltetrahydrofolate cyclohydrolase: folD.
(4) 10-Formyltetrahydrofolate => Tetrahydrofolate. Reaction R00943.

## Further reactions
Coproporphyrin III => Fe-coproporphyrin III. Fe-coproporphyrin III + 2 H+ <=> Coproporphyrin III + Fe2+ (R11329, EC 4.99.1.9). Catalysed by protoporphyrin/coproporphyrin ferrochelatase: hemH.
D-Fructose 6-phosphate => D-Mannose 6-phosphate. D-Mannose 6-phosphate <=> D-Fructose 6-phosphate (R00772, EC 5.3.1.8). Catalysed by mannose-6-phosphate isomerase: manA (LXH19_10915).
D-Glucose 1-phosphate => UDP-glucose. UTP + D-Glucose 1-phosphate <=> Diphosphate + UDP-glucose (R00289, EC 2.7.7.9). Catalysed by UTP--glucose-1-phosphate uridylyltransferase: galF (LXH19_08840), galU (LXH19_12550).
UDP-glucose => UDP-glucuronate. UDP-glucose + H2O + 2 NAD+ <=> UDP-glucuronate + 2 NADH + 2 H+ (R00286, EC 1.1.1.22). Catalysed by UDPglucose 6-dehydrogenase: ugd (LXH19_08900).
beta-D-Glucuronoside => D-Glucuronate. H2O + beta-D-Glucuronoside <=> D-Glucuronate + Alcohol (R01478, EC 3.2.1.31). Catalysed by beta-glucuronidase: uidA (LXH19_10895).
Thiamin monophosphate => Thiamine. Thiamin monophosphate + H2O <=> Thiamine + Orthophosphate (R02135, EC 3.1.3.1). Catalysed by alkaline phosphatase: phoA.
8-Amino-7-(carboxyamino)nonanoate => Dethiobiotin. 8-Amino-7-(carboxyamino)nonanoate + ATP <=> Dethiobiotin + ADP + Orthophosphate (R12934, EC 6.3.3.3). Catalysed by dethiobiotin synthetase: bioD.
Chorismate => 4-Amino-4-deoxychorismate. Chorismate + L-Glutamine <=> 4-Amino-4-deoxychorismate + L-Glutamate (R01716, EC 2.6.1.85). Catalysed by para-aminobenzoate synthetase component II: pabA (LXH19_01945); para-aminobenzoate synthetase component I: pabB (LXH19_09895).
4-Amino-4-deoxychorismate => 4-Aminobenzoate. 4-Amino-4-deoxychorismate <=> 4-Aminobenzoate + Pyruvate (R05553, EC 4.1.3.38). Catalysed by 4-amino-4-deoxychorismate lyase: pabC (LXH19_13210).
Phylloquinone => Phylloquinol. Phylloquinone + NADH + H+ <=> Phylloquinol + NAD+ (R03816, EC 1.6.5.2). Catalysed by NAD(P)H dehydrogenase (quinone): wrbA (LXH19_13615); NAD(P)H dehydrogenase (quinone): qorB (LXH19_19710).
Heme => Heme O. Heme + H2O + trans,trans-Farnesyl diphosphate <=> Heme O + Diphosphate (R07411, EC 2.5.1.141). Catalysed by heme o synthase: cyoE (LXH19_16585).
GTP => 7,8-Dihydroneopterin 3'-triphosphate. GTP + H2O <=> 7,8-Dihydroneopterin 3'-triphosphate + Formate (R00424, EC 3.5.4.16). Catalysed by GTP cyclohydrolase IA: folE.
7,8-Dihydroneopterin 3'-triphosphate => 6-Pyruvoyltetrahydropterin. 7,8-Dihydroneopterin 3'-triphosphate <=> 6-Pyruvoyltetrahydropterin + Triphosphate (R04286, EC 4.2.3.12). Catalysed by 6-pyruvoyltetrahydropterin/6-carboxytetrahydropterin synthase: queD (LXH19_05100).
4-Methyl-5-(2-phosphooxyethyl)thiazole + 4-Amino-5-hydroxymethyl-2-methylpyrimidine diphosphate => Thiamin monophosphate. 4-Amino-5-hydroxymethyl-2-methylpyrimidine diphosphate + 4-Methyl-5-(2-phosphooxyethyl)thiazole <=> Diphosphate + Thiamin monophosphate (R03223, EC 2.5.1.3). Catalysed by thiamine-phosphate pyrophosphorylase: thiE.
Menaquinone => Menaquinol. Menaquinone + H+ + NADH <=> Menaquinol + NAD+ (R02964, EC 1.6.5.2). Catalysed by NAD(P)H dehydrogenase (quinone): wrbA; NAD(P)H dehydrogenase (quinone): qorB.
NAD+ => NADP+. ATP + NAD+ <=> ADP + NADP+ (R00104, EC 2.7.1.23). Catalysed by NAD+ kinase: nadK (LXH19_05730).
Dihydrofolate <=> Folate. Dihydrofolate + NAD+ <=> Folate + NADH + H+ (R02235, EC 1.5.1.3). Catalysed by dihydrofolate reductase: folA.
Folate => Tetrahydrofolate. Tetrahydrofolate + 2 NAD+ <=> Folate + 2 NADH + 2 H+ (R00937, EC 1.5.1.3). Catalysed by dihydrofolate reductase: folA.
Tetrahydrofolate <=> THF-L-glutamate. ATP + Tetrahydrofolate + L-Glutamate <=> ADP + Orthophosphate + THF-L-glutamate (R00942, EC 6.3.2.17). Catalysed by dihydrofolate synthase / folylpolyglutamate synthase: folC.
Folate => Tetrahydrofolate. Tetrahydrofolate + 2 NADP+ <=> Folate + 2 NADPH + 2 H+ (R00940, EC 1.5.1.3). Catalysed by dihydrofolate reductase: folA.
Dihydrofolate <=> Folate. Dihydrofolate + NADP+ <=> Folate + NADPH + H+ (R02236, EC 1.5.1.3). Catalysed by dihydrofolate reductase: folA.
4-Amino-5-hydroxymethyl-2-methylpyrimidine => 4-Amino-2-methyl-5-(phosphooxymethyl)pyrimidine. ATP + 4-Amino-5-hydroxymethyl-2-methylpyrimidine <=> ADP + 4-Amino-2-methyl-5-(phosphooxymethyl)pyrimidine (R03471, EC 2.7.1.49). Catalysed by hydroxymethylpyrimidine/phosphomethylpyrimidine kinase: thiD.
5-(2-Hydroxyethyl)-4-methylthiazole => 4-Methyl-5-(2-phosphooxyethyl)thiazole. ATP + 5-(2-Hydroxyethyl)-4-methylthiazole <=> ADP + 4-Methyl-5-(2-phosphooxyethyl)thiazole (R04448, EC 2.7.1.50). Catalysed by hydroxyethylthiazole kinase: thiM (LXH19_08545).
Enzyme N6-(dihydrolipoyl)lysine <=> Enzyme N6-(lipoyl)lysine. Enzyme N6-(dihydrolipoyl)lysine + NAD+ <=> Enzyme N6-(lipoyl)lysine + NADH + H+ (R07618, EC 1.8.1.4). Catalysed by dihydrolipoyl dehydrogenase: lpdA (LXH19_18200).
Pyridoxal <=> Pyridoxal phosphate. ATP + Pyridoxal <=> ADP + Pyridoxal phosphate (R00174, EC 2.7.1.35). Catalysed by pyridoxine kinase: pdxK (LXH19_06975), pdxY (LXH19_10795).
L-Methionine => S-Adenosyl-L-methionine. Orthophosphate + Diphosphate + S-Adenosyl-L-methionine <=> ATP + L-Methionine + H2O (R00177, EC 2.5.1.6). Catalysed by S-adenosylmethionine synthetase: metK (LXH19_04130).
Nicotinamide => Nicotinate. Nicotinamide + H2O <=> Nicotinate + Ammonia (R01268, EC 3.5.1.19). Catalysed by nicotinamidase/pyrazinamidase: pncA (LXH19_10125).
Nicotinate => Nicotinate D-ribonucleotide. Nicotinate D-ribonucleotide + Diphosphate + ADP + Orthophosphate <=> Nicotinate + 5-Phospho-alpha-D-ribose 1-diphosphate + ATP + H2O + H+ (R01724, EC 6.3.4.21). Catalysed by nicotinate phosphoribosyltransferase: pncB (LXH19_13960).
Cob(I)alamin => Cobamide coenzyme. ATP + Cob(I)alamin <=> Triphosphate + Cobamide coenzyme (R01492, EC 2.5.1.154, 2.5.1.17). Catalysed by ethanolamine utilization cobalamin adenosyltransferase: eutT (LXH19_06820); cob(I)alamin adenosyltransferase: cobO.
Pyridoxine <=> Pyridoxine phosphate. ATP + Pyridoxine <=> ADP + Pyridoxine phosphate (R01909, EC 2.7.1.35). Catalysed by pyridoxine kinase: pdxK, pdxY.
L-Cysteine => [Enzyme]-S-sulfanylcysteine. [Enzyme]-cysteine + L-Cysteine <=> [Enzyme]-S-sulfanylcysteine + L-Alanine (R07460, EC 2.8.1.7). Catalysed by cysteine desulfurase: iscS (LXH19_06160).
Octanoic acid => [Lipoyl-carrier protein E2]-N6-octanoyl-L-lysine. ATP + Octanoic acid + Lipoyl-carrier protein E2 <=> [Lipoyl-carrier protein E2]-N6-octanoyl-L-lysine + AMP + Diphosphate (R12429, EC 6.3.1.20). Catalysed by lipoate---protein ligase: lplA (LXH19_18930).
7,8-Dihydrobiopterin => Tetrahydrobiopterin. Tetrahydrobiopterin + NADP+ <=> 7,8-Dihydrobiopterin + NADPH + H+ (R11765, EC 1.5.1.3). Catalysed by dihydrofolate reductase: folA.
THF-polyglutamate <=> THF-polyglutamate. ATP + THF-polyglutamate(n) + L-Glutamate <=> ADP + Orthophosphate + THF-polyglutamate(n+1) (R04241, EC 6.3.2.17). Catalysed by dihydrofolate synthase / folylpolyglutamate synthase: folC.

## Modules complete in this genome
Riboflavin biosynthesis, plants and bacteria, GTP => riboflavin/FMN/FAD (M00125)
Tetrahydrofolate biosynthesis, GTP => THF (M00126)
Thiamine biosynthesis, prokaryotes, AIR (+ DXP/tyrosine) => TMP/TPP (M00127)
Adenine ribonucleotide biosynthesis, IMP => ADP,ATP (M00049)
De novo pyrimidine biosynthesis, glutamine (+ PRPP) => UMP (M00051)
Pyrimidine ribonucleotide biosynthesis, UMP => UDP/UTP,CDP/CTP (M00052)
NAD biosynthesis, aspartate => quinolinate => NAD (M00115)
Menaquinone biosynthesis, chorismate (+ polyprenyl-PP) => menaquinol (M00116)
Ubiquinone biosynthesis, prokaryotes, chorismate (+ polyprenyl-PP) => ubiquinol (M00117)
Glutathione biosynthesis, glutamate => glutathione (M00118)
Pantothenate biosynthesis, valine/L-aspartate => pantothenate (M00119)
Coenzyme A biosynthesis, pantothenate => CoA (M00120)
Heme biosynthesis, plants and bacteria, glutamate => heme (M00121)
Biotin biosynthesis, pimeloyl-ACP/CoA => biotin (M00123)
Pyridoxal phosphate biosynthesis, erythrose-4P => pyridoxal-P (M00124)
Pimeloyl-ACP biosynthesis, BioC-BioH pathway, malonyl-ACP => pimeloyl-ACP (M00572)
Siroheme biosynthesis, glutamyl-tRNA => siroheme (M00846)
Lipoic acid biosynthesis, plants and bacteria, octanoyl-ACP => dihydrolipoyl-E2/H (M00881)
